NAD salvage pathway I (PNC VI cycle) in an organism or community that the file does not name
Subsystem of BO (cumbof/muODE), a genome-scale metabolic model of an organism or community that the file does not name. It holds 8 reactions and 5 genes.

- H2O + NAD → 2 H+ + AMP + Nicotinamide ribonucleotide in the cytosol. NAD+ phosphohydrolase (EC 3.6.1.23, 3.6.1.9), encoded by CP012938_1_1726 or CP012938_1_3534.
- ATP + Nicotinamide ribonucleotide ⇌ NAD + PPi in the cytosol. ATP:nicotinamide-nucleotide adenylyltransferase (EC 2.7.7.18), encoded by CP012938_1_1923.
- PRPP + Niacin → PPi + Nicotinate ribonucleotide in the cytosol. Nicotinate D-ribonucleotide:diphosphate phosphoribosyltransferase (EC 6.3.4.21), encoded by CP012938_1_1900.
- ATP + Nicotinate ribonucleotide ⇌ PPi + Deamido-NAD in the cytosol. ATP:nicotinamide-nucleotide adenylyltransferase (EC 2.7.7.18), encoded by CP012938_1_1923.
- ATP + NH3 + Deamido-NAD → 2 H+ + NAD + AMP + PPi in the cytosol. deamido-NAD+:ammonia ligase (AMP-forming) (EC 6.3.5.1), encoded by CP012938_1_100.
- H2O + ATP + L-Glutamine + Deamido-NAD → 2 H+ + NAD + AMP + L-Glutamate + PPi in the cytosol. Deamido-NAD+:L-glutamine amido-ligase (AMP-forming) (EC 6.3.5.1), encoded by CP012938_1_100.
- H2O + Deamido-NAD → 2 H+ + AMP + Nicotinate ribonucleotide in the cytosol. Deamino-NAD+ nucleotidohydrolase (EC 3.6.1.23, 3.6.1.9), encoded by CP012938_1_1726 or CP012938_1_3534.
- H2O + ATP + PRPP + Niacin → H+ + ADP + Phosphate + PPi + Nicotinate ribonucleotide in the cytosol. nicotinic acid mononucleotide pyrophosphorylase (EC 6.3.4.21), encoded by CP012938_1_1900.